Peptidoglycan biosynthesis in Planctomyces brasiliensis (strain ATCC 49424 / DSM 5305 / JCM 21570 / NBRC 103401 / IFAM 1448)
Subsystem of Path2Models BMID000000140993, a genome-scale metabolic model of Planctomyces brasiliensis (strain ATCC 49424 / DSM 5305 / JCM 21570 / NBRC 103401 / IFAM 1448). It holds 14 reactions and 23 genes.
The model assigns no subsystems; reactions are grouped by the KEGG pathway of their KEGG reaction, so a group may be only a fragment of its pathway. Arrows are two-way because the pipeline did not curate directions.

- H(+) + UDP-N-acetylmuramoyl-L-alanyl-D-glutamyl-6-carboxy-L-lysyl-D-alanyl-D-alanine + ADP + phosphate <=> UDP-N-acetylmuramoyl-L-alanyl-D-gamma-glutamyl-meso-2,6-diaminoheptanedioate(4-) + ATP + D-alanyl-D-alanine in the intracellular. UDP-N-acetylmuramoyl-L-alanyl-D-glutamyl-meso-2,6-diaminoheptanedioate:D-alanyl-D-alanine ligase(ADP-forming) (EC 6.3.2.10, 6.3.2.15), encoded by Plabr_3354 or MetaCyc_GH5Q_3394_MONOMER.
- H(+) + ADP + UDP-N-acetyl-alpha-D-muramoyl-L-alanyl-gamma-D-glutamyl-L-lysyl-D-alanyl-D-alanine + phosphate <=> ATP + D-alanyl-D-alanine + UDP-N-acetylmuramoyl-L-alanyl-D-gamma-glutamyl-L-lysine(3-) in the intracellular. UDP-N-acetylmuramoyl-L-alanyl-D-glutamyl-L-lysine:alanyl-D-alanine ligase (ADP-forming) (EC 6.3.2.10), encoded by Plabr_3354.
- H(+) + D-alanyl-D-alanine + ADP + phosphate <=> 2 D-alanine zwitterion + ATP in the intracellular. D-alanine:D-alanine ligase (ADP-forming) (EC 6.3.2.4), encoded by Plabr_2559 or Plabr_4555 or Plabr_4556 or MetaCyc_GH5Q_4607_MONOMER or MetaCyc_GH5Q_2593_MONOMER or MetaCyc_GH5Q_4608_MONOMER.
- H(+) + UDP-N-acetylmuramoyl-L-alanyl-D-gamma-glutamyl-meso-2,6-diaminoheptanedioate(4-) + ADP + phosphate <=> ATP + meso-2,6-diaminopimelic acid dizwitterion + UDP-N-acetylmuramoyl-L-alanyl-D-glutamate(4-) in the intracellular. UDP-N-acetylmuramoyl-L-alanyl-D-glutamate:(L)-meso-2,6-diaminoheptanedioate gamma-ligase (ADP-forming) (EC 6.3.2.13), encoded by Plabr_3355 or MetaCyc_GH5Q_3395_MONOMER.
- H(+) + ADP + phosphate + UDP-N-acetylmuramoyl-L-alanyl-D-glutamate(4-) <=> UDP-N-acetylmuramoyl-L-alaninate(3-) + ATP + D-glutamate in the intracellular. UDP-N-acetylmuramoyl-L-alanine:D-glutamate ligase(ADP-forming) (EC 6.3.2.9), encoded by Plabr_0268 or MetaCyc_GH5Q_272_MONOMER.
- H(+) + UDP-N-acetylmuramoyl-L-alaninate(3-) + ADP + phosphate <=> ATP + L-alanine zwitterion + UDP-N-acetyl-alpha-D-muramate in the intracellular. UDP-N-acetylmuramate:L-alanine ligase (ADP-forming) (EC 6.3.2.8), encoded by Plabr_2586 or MetaCyc_GH5Q_2620_MONOMER.
- H(+) + NADH(2-) + UDP-N-acetyl-3-O-(1-carboxylatovinyl)-alpha-D-glucosamine <=> UDP-N-acetyl-alpha-D-muramate + NAD(+) in the intracellular. UDP-N-acetylmuramate:NADP+ oxidoreductase (EC 1.1.1.158), encoded by Plabr_2587.
- H(+) + UDP-N-acetyl-3-O-(1-carboxylatovinyl)-alpha-D-glucosamine + NADPH <=> NADP(+) + UDP-N-acetyl-alpha-D-muramate in the intracellular. UDP-N-acetylmuramate:NADP+ oxidoreductase (EC 1.1.1.158), encoded by Plabr_2587 or MetaCyc_GH5Q_2621_MONOMER.
- H2O + Undecaprenyl diphosphate <=> H(+) + ditrans,octacis-undecaprenyl phosphate + phosphate in the intracellular. undecaprenyl-diphosphate phosphohydrolase (EC 3.6.1.27), encoded by Plabr_4683.
- undecaprenyldiphosphonato-N-acetylmuramoyl-L-alanyl-D-gamma-glutamyl-L-lysyl-D-alanyl-D-alanine + UMP(2-) <=> UDP-N-acetyl-alpha-D-muramoyl-L-alanyl-gamma-D-glutamyl-L-lysyl-D-alanyl-D-alanine + ditrans,octacis-undecaprenyl phosphate in the intracellular. UDPMurAc(oyl-L-Ala-D-gamma-Glu-L-Lys-D-Ala-D-Ala):undecaprenyl-phosphate phospho-N-acetylmuramoyl-pentapeptide-transferase (EC 2.7.8.13), encoded by Plabr_4642.
- UDP-N-acetylmuramoyl-L-alanyl-D-glutamyl-6-carboxy-L-lysyl-D-alanyl-D-alanine + ditrans,octacis-undecaprenyl phosphate <=> N-acetylmuramoyl-L-alanyl-D-glutamyl-meso-2,6-diaminopimelyl-D-alanyl-D-alanine-diphosphoundecaprenol + UMP(2-) in the intracellular. UDP-N-acetylmuramoyl-L-alanyl-gamma-D-glutamyl-meso-2,6-diaminopimeloyl-D-alanyl-D-alanine:undecaprenyl-phosphate phospho-N-acetylmuramoyl-pentapeptide-transferase (EC 2.7.8.13), encoded by Plabr_4642 or MetaCyc_GH5Q_4696_MONOMER.
- H(+) + N-acetylmuramoyl-L-alanyl-D-glutamyl-meso-2,6-diaminopimelyl-D-alanyl-D-alanine-diphosphoundecaprenyl-N-acetylglucosamine + UDP <=> N-acetylmuramoyl-L-alanyl-D-glutamyl-meso-2,6-diaminopimelyl-D-alanyl-D-alanine-diphosphoundecaprenol + UDP-N-acetyl-alpha-D-glucosamine(2-) in the intracellular. UDP-N-acetyl-D-glucosamine:undecaprenyl-diphospho-N-acetylmuramoyl-L-alanyl-gamma-D-glutamyl-meso-2,6-diaminopimeloyl-D-alanyl-D-alanine 4-beta-N-acetylglucosaminlytransferase (EC 2.4.1.227), encoded by Plabr_2771 or MetaCyc_GH5Q_2806_MONOMER.
- UDP-N-acetyl-alpha-D-glucosamine(2-) + phosphoenolpyruvate <=> UDP-N-acetyl-3-O-(1-carboxylatovinyl)-alpha-D-glucosamine + phosphate in the intracellular. Phosphoenolpyruvate:UDP-N-acetyl-D-glucosamine 1-carboxyvinyl-transferase (EC 2.5.1.7), encoded by Plabr_0514 or MetaCyc_GH5Q_522_MONOMER.
- H(+) + undecaprenyldiphosphonato-N-acetyl-(N-acetylglucosaminyl)muramoyl-L-alanyl-gamma-D-glutamyl-L-lysyl-D-alanyl-D-alanine + UDP <=> undecaprenyldiphosphonato-N-acetylmuramoyl-L-alanyl-D-gamma-glutamyl-L-lysyl-D-alanyl-D-alanine + UDP-N-acetyl-alpha-D-glucosamine(2-) in the intracellular. UDP-N-acetyl-D-glucosamine:N-acetyl-alpha-D-muramyl(oyl-L-Ala-gamma-D-Glu-L-Lys-D-Ala-D-Ala)-diphosphoundecaprenol 4-beta-N-acetylglucosaminlytransferase (EC 2.4.1.227), encoded by Plabr_2771 or MetaCyc_GH5Q_2806_MONOMER.